One subsystem of gapseq_com (YunliEricHsieh/IMIC), a genome-scale metabolic model of an organism or community that the file does not name: 6 reactions and 7 genes.
The model file names no subsystems; reactions are grouped by the subsystem or pathway that their identifiers have in BiGG, VMH, KEGG or MetaCyc, so a group may be only a fragment of its pathway.

1. L-Leucine:2-oxoglutarate aminotransferase
   L-Leucine-c0 + 2-Oxoglutarate-c0 → 4MOP-c0 + L-Glutamate-c0  (c 8)
   Genes: HLX50_07360

2. L-Leucine:2-oxoglutarate aminotransferase
   4MOP-c0 + L-Glutamate-c0 → L-Leucine-c0 + 2-Oxoglutarate-c0  (c 8)
   Genes: HLX50_07855

3. L-Valine:2-oxoglutarate aminotransferase
   L-Valine-c0 + 2-Oxoglutarate-c0 → 3-Methyl-2-oxobutanoate-c0 + L-Glutamate-c0  (c 8)
   Genes: HLX50_08055

4. L-Valine:2-oxoglutarate aminotransferase
   3-Methyl-2-oxobutanoate-c0 + L-Glutamate-c0 → L-Valine-c0 + 2-Oxoglutarate-c0  (c 8)
   Genes: HLX50_09770 or HLX50_23190

5. L-Isoleucine:2-oxoglutarate aminotransferase
   2-Oxoglutarate-c0 + L-Isoleucine-c0 → 3MOP-c0 + L-Glutamate-c0  (c 8)
   Genes: HLX50_09400

6. L-Isoleucine:2-oxoglutarate aminotransferase
   3MOP-c0 + L-Glutamate-c0 → 2-Oxoglutarate-c0 + L-Isoleucine-c0  (c 8)
   Genes: HLX50_10965

Genes: HLX50_07360, HLX50_08055, HLX50_09400, HLX50_07855, HLX50_09770, HLX50_23190, HLX50_10965

Subsystem: PWY-8184